One subsystem of P. pastoris model iMT1026 v3 (Ampholyt/ppa-yli-comparison), a genome-scale metabolic model of Komagataella phaffii GS115: 3 reactions and 5 genes.

reaction | equation | compartment | EC | gene rule | PMID
anthranilate synthase | L-Glutamine + chorismate → H+ + L-Glutamate + Pyruvate + Anthranilate | cytosol | 4.1.3.27 | PAS_chr3_0962 or PAS_chr2-1_0158 or PAS_chr2-2_0075 | -
glutamine synthetase | Ammonium + L-Glutamate + ATP → H+ + Phosphate + L-Glutamine + ADP | cytosol | 6.3.1.2 | PAS_chr4_0785 | -
glutamine-fructose-6-phosphate transaminase | L-Glutamine + D-Fructose 6-phosphate → L-Glutamate + D-Glucosamine 6-phosphate | cytosol | 2.6.1.16 | PAS_chr2-1_0626 | -

Genes: PAS_chr3_0962, PAS_chr2-1_0158, PAS_chr2-2_0075, PAS_chr2-1_0626, PAS_chr4_0785

Subsystem: Glutamine Metabolism